Citric Acid Cycle in Kallipyga massiliensis ph2
Subsystem of EMBL GEMs Kallipyga massiliensis ph2, a genome-scale metabolic model of Kallipyga massiliensis ph2. It holds 4 reactions and 6 genes.
The model file names no subsystems; reactions are grouped by the subsystem or pathway that their identifiers have in BiGG, VMH, KEGG or MetaCyc, so a group may be only a fragment of its pathway.

1. Citrate lyase (CITL), EC 4.1.3.6
   Citrate → Acetate + Oxaloacetate  (cytosol)
   Genes: WP_019133818.1 and WP_019133820.1 and WP_034578910.1

2. Malate dehydrogenase (MDH), EC 1.1.1.37
   L-Malate + NAD+ ⇌ H+ + NADH + Oxaloacetate  (cytosol)
   Genes: WP_019134805.1

3. Fumarase (FUM), EC 4.2.1.2
   Fumarate + H2O ⇌ L-Malate  (cytosol)
   Genes: WP_034579428.1

4. Succinate dehydrogenase (SUCD1), EC 1.3.5.1
   FADH2 + Fumarate → FAD + Succinate  (cytosol)
   Genes: WP_019133460.1